1123523.3 (emmamglass/PATHGENN): beta-Alanine metabolism
Organism: Staphylococcus aureus subsp. aureus 11819-97
5 reactions and 7 genes.
The model file names no subsystems; reactions are grouped by the subsystem or pathway that their identifiers have in BiGG, VMH, KEGG or MetaCyc, so a group may be only a fragment of its pathway.
The model names genes by KEGG entries, such as dex:HWD60_13890. These are probably homologs, not this organism's own genes.

reaction | equation | compartment | EC | gene rule | PMID
rxn32064_c: 3-Hydroxypropionyl-CoA hydro-lyase | 3-Hydroxypropanoyl-CoA <-> Acrylyl-CoA + H2O | cytosol | 4.2.1.116, 4.2.1.17 | dex:HWD60_13890 | -
rxn31895_c: 3-aminopropanal:NAD+ oxidoreductase | 3-Aminopropanal + H2O + NAD <-> beta-Alanine + NADH + 2 H+ | cytosol | 1.2.1.-, 1.2.1.19, 1.2.1.3 | sar:SAR2013 or suz:MS7_0161 or sau:SA1924 | -
rxn28267_c: 3-Aminopropanoate:2-oxoglutarate aminotransferase | 2-Oxoglutarate + beta-Alanine <-> 3-Oxopropanoate + L-Glutamate | cytosol | 2.6.1.19, 2.6.1.55 | suz:MS7_2609 | -
rxn35352_c: Pantoate:Beta-Alanine Ligase (Amp-Forming) | ATP + beta-Alanine + Pantoate -> PPi + AMP + 2 H+ + PAN | cytosol | 6.3.2.1 | sam:MW2517 | -
rxn00346_c: L-Aspartate 1-Carboxy-Lyase (Beta-Alanine-Forming) | L-Aspartate + H+ -> beta-Alanine + CO2 | cytosol | 4.1.1.11, 4.1.1.15 | suz:MS7_2602 | -

Genes: dex:HWD60_13890, sar:SAR2013, suz:MS7_0161, sau:SA1924, suz:MS7_2609, suz:MS7_2602, sam:MW2517